One subsystem of Gut microbiome atlas model msp_1144c, a genome-scale metabolic model of Bacteroidales bacterium M7 (metagenomic species pangenome msp_1144c): 3 reactions.
The model file names no subsystems; reactions are grouped by the subsystem or pathway that their identifiers have in BiGG, VMH, KEGG or MetaCyc, so a group may be only a fragment of its pathway.

reaction | equation | compartment | EC | gene rule | PMID
ATP:lipoate adenylyltransferase | ATP + H+ + Lipoate <-> PPi + Lipoyl-AMP | cytosol | 2.7.7.63 | - | -
rxn07585 | Lipoyl-AMP + Apoprotein -> AMP + H+ + Protein N6-(lipoyl)lysine | cytosol | 2.7.7.63 | - | -
protein N6-(octanoyl)lysine:sulfur sulfurtransferase | 2 S-Adenosyl-L-methionine + 2 S + Protein N6-(octanoyl)lysine -> 2 L-Methionine + 2 5'-Deoxyadenosine + Protein N6-(lipoyl)lysine | cytosol | 2.8.1.8 | - | -

Subsystem: Lipoic acid metabolism